Pathway: RNA polymerase - Helicobacter pylori Rif2
KEGG pathway hei03020
Organism: Helicobacter pylori Rif2 (Prokaryotes > Bacteria > Campylobacterota > Helicobacter)
Projected from a reference pathway through KEGG orthologs, so not all of it need apply to this organism.
Only part of this genome's gene assignments is listed here.
Class: Genetic Information Processing > Transcription

[Genes]
- C730_06690: DNA-directed RNA polymerase subunit alpha [K03040; EC 2.7.7.6]
- rpoZ (C730_03995): DNA-directed RNA polymerase subunit omega [K03060; EC 2.7.7.6]
- C730_06200: bifunctional DNA-directed RNA polymerase subunit beta\/beta' [K13797; EC 2.7.7.6]
